AGORA2 Escherichia coli O104 H4 str 11 04080: Xenobiotics metabolism
Organism: Escherichia coli O104 H4 str 11 04080
34 reactions and 43 genes.

1. 2-Aryl-2-methylmalonate carboxy-lyase (AMMCL)
   2-Aryl-2-methylmalonate + H+ ⇌ 2-Arylpropionate + CO2  (cytosol)
   Genes: BAE59_RS26020 or WP_001283505.1

2. alcophosphamide:NAD+ oxidoreductase (APOR)
   Aldophosphamide + H+ + NADH ⇌ Alcophosphamide + NAD+  (cytosol)
   Genes: BAE59_RS09750 or WP_000737352.1 or BAE59_RS16945 or BAE59_RS12085 or WP_000061766.1 or WP_001386983.1 or BAE59_RS14665 or BAE59_RS06555 or BAE59_RS28550 or BAE59_RS08425

3. 2-carboxybenzaldehyde dehydrogenase (CBZALDDH)
   H2O + NAD+ + o-Formylbenzoic acid ⇌ 2 H+ + NADH + Phthalate  (cytosol)
   Genes: WP_001289162.1 or WP_000799956.1 or BAE59_RS05545

4. Cyclohexylamine:oxygen oxidoreductase (deaminating) (CHAOR)
   Cyclohexylamine + H2O + O2 → Cyclohexanone + Hydrogen peroxide + Ammonium  (cytosol)
   Genes: BAE59_RS27030 or WP_001094498.1

5. (1-Hydroxycyclohexan-1-yl)acetyl-CoA cyclohexanone-lyase (HCHACHL)
   (1-Hydroxycyclohexan-1-yl)acetyl-CoA ⇌ Acetyl-CoA + Cyclohexanone + H+  (cytosol)
   Genes: BAE59_RS14795 or WP_001013499.1

6. cis-3-Chloro-2-propene-1-ol:NAD+ oxidoreductase (CLPOR)
   cis-3-Chloro-2-propene-1-ol + NAD+ ⇌ cis-3-Chloroallyl aldehyde + H+ + NADH  (cytosol)
   Genes: BAE59_RS16945 or WP_000061766.1 or BAE59_RS12085 or WP_001386983.1 or BAE59_RS14665 or BAE59_RS09750 or WP_000737352.1 or BAE59_RS08425 or BAE59_RS06555 or BAE59_RS28550

7. Malonyl-CoA:3,4-dichloroaniline N-malonyltransferase (DCAMT)
   3,4-Dichloroaniline + Malonyl-CoA ⇌ N-(3,4-Dichlorophenyl)-malonamate + CoA  (cytosol)
   Genes: WP_000187905.1 or BAE59_RS16870

8. Dichloromethane chloride-lyase (chloride-hydrolysing) (DCMTHCL)
   Dichloromethane + H2O ⇌ 2 Hydrochloric Acid + formaldehyde  (cytosol)
   Genes: BAE59_RS03665 or WP_000281680.1 or BAE59_RS08025

9. formaldehyde:NAD+ oxidoreductase (mycothiol-formylating) (FALDOR)
   formaldehyde + Mycothiol + NAD+ ⇌ H+ + NADH + S-Formylmycothiol  (cytosol)
   Genes: WP_001289162.1 or WP_000799956.1 or BAE59_RS05545

10. 5,6-dihydro-5-fluorouracil amidohydrolase (DHFUAH)
   5,6-Dihydro-5-fluorouracil + H2O ⇌ alpha-Fluoro-beta-ureidopropionic acid + H+  (cytosol)
   Genes: BAE59_RS21065 or BAE59_RS21090 or BAE59_RS11475

11. 5-deoxy-5-fluorocytidine aminohydrolase (DOFCAH)
   5-Deoxy-5-fluorocytidine + H2O + H+ ⇌ 5-Deoxy-5-fluorouridine + Ammonium  (cytosol)
   Genes: BAE59_RS15675

12. N-Formimino-L-aspartate iminohydrolase (FASPIH)
   H2O + N-Formimino-L-aspartate ⇌ N-Formyl-L-aspartate + Ammonium  (cytosol)
   Genes: BAE59_RS15610

13. ATP:5-fluorodeoxyuridine 5-phosphotransferase (FDOUPT)
   5-Fluorodeoxyuridine + ATP ⇌ 5-Fluorodeoxyuridine monophosphate + ADP  (cytosol)
   Genes: WP_001173673.1

14. ATP:5-fluorouridine 5-phosphotransferase (FUDNPT)
   5-Fluorouridine + ATP ⇌ 5-Fluorouridine monophosphate + ADP  (cytosol)
   Genes: BAE59_RS01830 or WP_000808376.1

15. 5-fluorouridine monophosphate:diphosphate phospho-alpha-D-ribosyl-transferase (FUMNPRT)
   5-Fluorouracil + H+ + 5-Phospho-alpha-D-ribose 1-diphosphate ⇌ 5-Fluorouridine monophosphate + Diphosphate  (cytosol)
   Genes: WP_000334218.1 or BAE59_RS25590

16. ATP:guanidinoethyyl-methyl-phosphate phosphotransferase (GEMPPT)
   ATP + Guanidinoethyl methyl phosphate ⇌ ADP + H+ + N-Phosphoguanidinoethyl methyl phosphate  (cytosol)
   Genes: BAE59_RS26640 or WP_000529576.1

17. 4-Hydroxybenzoylformate carboxy-lyase (HBZLFCL)
   4-Hydroxybenzoylformate + H+ ⇌ 4-Hydroxybenzaldehyde (iJN746) + CO2  (cytosol)
   Genes: BAE59_RS22435

18. Trichloroethanol:NAD+ Oxidoreductase (HMR_7038), EC 1.1.1.1
   Chloral Hydrate + H+ + NADH → Trichloroethanol + H2O + NAD+  (cytosol)
   Genes: BAE59_RS08425 or BAE59_RS06555 or BAE59_RS28550 or WP_000061766.1 or BAE59_RS12085 or BAE59_RS16945 or BAE59_RS14665 or WP_001386983.1 or WP_000737352.1 or BAE59_RS09750

19. 4-Hydroxymethylsalicylaldehyde: NAD+ Oxidoreductase (HMSALDOR)
   2-Hydroxy-4-hydroxymethyl-benzaldehyde + H2O + NAD+ ⇌ 4-Hydroxymethylsalicylate + 2 H+ + NADH  (cytosol)
   Genes: WP_001289162.1 or BAE59_RS05545 or WP_000799956.1

20. 1-Hydroxy-2-naphthaldehyde: NAD+ Oxidoreductase (HNALDOR)
   1-Hydroxy-2-naphthaldehyde + H2O + NAD+ ⇌ 1-Hydroxy-2-naphthoate + 2 H+ + NADH  (cytosol)
   Genes: WP_000799956.1 or BAE59_RS05545 or WP_001289162.1

21. 2-hydroxy-6-oxocyclohexane-1-carbonyl-CoA hydrolase (decyclizing) (HOCHCCOAH)
   6-Oxo-2-hydroxycyclohexane-1-carboxyl-CoA + H2O ⇌ 3-Hydroxypimelyl-CoA + H+  (cytosol)
   Genes: BAE59_RS24820 or BAE59_RS14810

22. 4-hydroxy-5-phenyltetrahydro-1,3-oxazin-2-one:NAD+ oxidoreductase (HPTHOOR)
   4-Hydroxy-5-phenyltetrahydro-1,3-oxazin-2-one + NAD+ ⇌ 5-Phenyl-1,3-oxazinane-2,4-dione + H+ + NADH  (cytosol)
   Genes: BAE59_RS28550 or BAE59_RS06555 or BAE59_RS08425 or WP_000737352.1 or BAE59_RS09750 or BAE59_RS14665 or WP_001386983.1 or BAE59_RS12085 or WP_000061766.1 or BAE59_RS16945

23. 3-Isopropylbut-3-enoyl-CoA thioesterase (IPBET)
   3-Isopropylbut-3-enoyl-CoA + H2O ⇌ 3-Isopropylbut-3-enoic acid + CoA + 2 H+  (cytosol)
   Genes: BAE59_RS14810 or BAE59_RS24820

24. 2-Ketocyclohexane-1-carboxyl-CoA Hydrolase (KCHCCOAH)
   2-Oxocyclohexane-1-carbonyl-CoA + H2O ⇌ 2 H+ + Pimeloyl-CoA  (cytosol)
   Genes: BAE59_RS14810 or BAE59_RS24820

25. ATP:5-methyldeoxycytidine-5-phosphate phosphotransferase (MDOCPPT)
   ATP + Deoxy-5-methylcytidylate ⇌ 5-Methyldeoxycytidine diphosphate + ADP  (cytosol)
   Genes: WP_000224573.1

26. 3-Methylsalicylaldehyde: NAD+ Oxidoreductase (MSALDOR)
   H2O + 2-Hydroxy-3-methylbenzaldehyde + NAD+ ⇌ 3-Methylsalicylate + 2 H+ + NADH  (cytosol)
   Genes: WP_000799956.1 or BAE59_RS05545 or WP_001289162.1

27. 1-Naphthaldehyde: NAD+ Oxidoreductase (NPTHALDOR)
   1-Naphthaldehyde + H2O + NAD+ ⇌ alpha-Naphthoic acid + 2 H+ + NADH  (cytosol)
   Genes: BAE59_RS05545 or WP_000799956.1 or WP_001289162.1

28. 2-Naphthaldehyde: NAD+ Oxidoreductase (NPTHLTOR)
   2-Naphthaldehyde + H2O + NAD+ ⇌ beta-Naphthoic acid + 2 H+ + NADH  (cytosol)
   Genes: WP_001289162.1 or BAE59_RS05545 or WP_000799956.1

29. Penicillin hydrolase (PCNH)
   H2O + Penicillin ⇌ H+ + Penicilloic acid  (cytosol)
   Genes: BAE59_RS21090 or BAE59_RS11475 or BAE59_RS21065

30. Penicillin G Hydrolase (PNCLNH)
   H2O + Penicillin G → Benzylpenicilloic acid + H+  (cytosol)
   Genes: BAE59_RS11475 or BAE59_RS21090 or BAE59_RS21065

31. 2-phenyl-1,3-propanediol monocarbamate:NAD+ oxidoreductase (PPDMCOR)
   2-Phenyl-1,3-propanediol monocarbamate + NAD+ ⇌ 3-Carbamoyl-2-phenylpropionaldehyde + H+ + NADH  (cytosol)
   Genes: BAE59_RS12085 or WP_000061766.1 or BAE59_RS16945 or BAE59_RS14665 or WP_001386983.1 or WP_000737352.1 or BAE59_RS09750 or BAE59_RS08425 or BAE59_RS06555 or BAE59_RS28550

32. trans-3-Chloro-2-propene-1-ol:NAD+ oxidoreductase (TCLPOR)
   NAD+ + trans-3-Chloro-2-propene-1-ol ⇌ H+ + NADH + trans-3-Chloroallyl aldehyde  (cytosol)
   Genes: WP_001386983.1 or BAE59_RS14665 or BAE59_RS16945 or BAE59_RS12085 or WP_000061766.1 or BAE59_RS09750 or WP_000737352.1 or BAE59_RS08425 or BAE59_RS28550 or BAE59_RS06555

33. 6-thioinosine 5-monophosphate:NAD+ oxidoreductase (TIMNPOR)
   6-Thioinosine 5-monophosphate + H2O + NAD+ ⇌ 6-Thioxanthine 5-monophosphate + H+ + NADH  (cytosol)
   Genes: WP_001299507.1

34. ATP:viomycin O-phosphotransferase (VMCNPT)
   ATP + Viomycin ⇌ ADP + H+ + O-Phosphoviomycin  (cytosol)
   Genes: WP_000002907.1 or BAE59_RS10670